crotonyl-CoA/ethylmalonyl-CoA/hydroxybutyryl-CoA cycle (engineered) in Stanieria cyanosphaera
Subsystem of Stanieria-Cyanosphaera (paromita98/RECONSTRUCTION-OF-GENOME-SCALE-METABOLIC-MODEL), a genome-scale metabolic model of Stanieria cyanosphaera. It holds 6 reactions and 1 gene.

reaction | equation | compartment | EC | gene rule | PMID
acyl-CoA oxidase (octadecanoyl-CoA), peroxisomal | H+ + O2 + strcoa => H2O2 + (2E)-Octadecenoyl-CoA | cytosol | 1.3.3.6 | - | -
acyl-CoA oxidase (hexadecanoyl-CoA), peroxisomal | O2 + Palmitoyl-CoA => H2O2 + (2E)-Hexadecenoyl-CoA | cytosol | 1.3.3.6 | - | -
acyl-CoA oxidase | O2 + Myristoyl-CoA => H2O2 + (2E)-Tetradecenoyl-CoA | cytosol | 1.3.3.6 | - | -
acyl-CoA oxidase (dodecanoyl-CoA), peroxisomal | O2 + Lauroyl-CoA => H2O2 + (2E)-Dodecenoyl-CoA | cytosol | 1.3.3.6 | - | -
acyl-CoA oxidase (decanoyl-CoA), peroxisomal | O2 + Decanoyl-CoA => H2O2 + (2E)-Decenoyl-CoA | cytosol | 1.3.3.6 | - | -
succinate-semialdehyde:NADP+ oxidoreductase (CoA-acylating) | H+ + NADPH + Succinyl-CoA <=> NADP + CoA + 4-Oxobutanoate | cytosol | 1.2.1.76 | NC_019748_1_3754502_3757075 | -